Carbon metabolism - Riemerella anatipestifer RA-GD
KEGG pathway rar01200
Organism: Riemerella anatipestifer RA-GD (Prokaryotes > Bacteria > Bacteroidota > Riemerella)
The steps and any description are KEGG's general ones. This genome's genes are matched to them by orthology.
Class: Pathway map

Carbon metabolism is the most basic aspect of life. This map presents an overall view of central carbon metabolism, where the number of carbons is shown for each compound denoted by a circle, excluding a cofactor (CoA, CoM, THF, or THMPT) that is replaced by an asterisk. The map contains carbon utilization pathways of glycolysis (map00010), pentose phosphate pathway (map00030), and citrate cycle (map00020), and six known carbon fixation pathways (map00710 and map00720) as well as some pathways of methane metabolism (map00680). The six carbon fixation pathways are: (1) reductive pentose phosphate cycle (Calvin cycle) in plants and cyanobacteria that perform oxygenic photosynthesis, (2) reductive citrate cycle in photosynthetic green sulfur bacteria and some chemolithoautotrophs, (3) 3-hydroxypropionate bi-cycle in photosynthetic green nonsulfur bacteria, two variants of 4-hydroxybutyrate pathways in Crenarchaeota called (4) hydroxypropionate-hydroxybutyrate cycle and (5) dicarboxylate-hydroxybutyrate cycle, and (6) reductive acetyl-CoA pathway in methanogenic bacteria.

## Glycolysis (Embden-Meyerhof pathway), glucose => pyruvate (module M00001, complete in this genome)
1. alpha-D-Glucose => alpha-D-Glucose 6-phosphate. ATP + alpha-D-Glucose <=> ADP + alpha-D-Glucose 6-phosphate (R01786, EC 2.7.1.2). Catalysed by glucokinase: RIA_0638; glucokinase: RIA_0867.
2. alpha-D-Glucose 6-phosphate <=> D-Fructose 6-phosphate (R13199, EC 5.3.1.9). Catalysed by glucose-6-phosphate isomerase: RIA_1485.
3. D-Fructose 6-phosphate => D-Fructose 1,6-bisphosphate. ATP + D-Fructose 6-phosphate <=> ADP + D-Fructose 1,6-bisphosphate (R00756, EC 2.7.1.11). Catalysed by 6-phosphofructokinase 1: RIA_1658.
4. D-Fructose 1,6-bisphosphate <=> Glycerone phosphate + D-Glyceraldehyde 3-phosphate (R01068, EC 4.1.2.13). Catalysed by fructose-bisphosphate aldolase, class II: RIA_1311.
5. Glycerone phosphate <=> D-Glyceraldehyde 3-phosphate. D-Glyceraldehyde 3-phosphate <=> Glycerone phosphate (R01015, EC 5.3.1.1). Catalysed by triosephosphate isomerase (TIM): RIA_2020.
6. D-Glyceraldehyde 3-phosphate <=> 3-Phospho-D-glyceroyl phosphate. D-Glyceraldehyde 3-phosphate + Orthophosphate + NAD+ <=> 3-Phospho-D-glyceroyl phosphate + NADH + H+ (R01061, EC 1.2.1.12). Catalysed by glyceraldehyde 3-phosphate dehydrogenase (phosphorylating): RIA_1659.
7. 3-Phospho-D-glyceroyl phosphate <=> 3-Phospho-D-glycerate. ATP + 3-Phospho-D-glycerate <=> ADP + 3-Phospho-D-glyceroyl phosphate (R01512, EC 2.7.2.3). Catalysed by phosphoglycerate kinase: RIA_1132.
8. 3-Phospho-D-glycerate <=> 2-Phospho-D-glycerate. 2-Phospho-D-glycerate <=> 3-Phospho-D-glycerate (R01518, EC 5.4.2.12). Catalysed by 2,3-bisphosphoglycerate-independent phosphoglycerate mutase: RIA_2131.
9. 2-Phospho-D-glycerate <=> Phosphoenolpyruvate. 2-Phospho-D-glycerate <=> Phosphoenolpyruvate + H2O (R00658, EC 4.2.1.11). Catalysed by enolase 1/2/3: RIA_1365.
10. Phosphoenolpyruvate => Pyruvate. ATP + Pyruvate <=> ADP + Phosphoenolpyruvate (R00200, EC 2.7.1.40). Catalysed by pyruvate kinase: RIA_1257.

## Pentose phosphate pathway, non-oxidative phase, fructose-6P => ribose-5P (module M00007, complete in this genome)
1. D-Fructose 6-phosphate + D-Glyceraldehyde 3-phosphate <=> D-Erythrose 4-phosphate + D-Xylulose 5-phosphate (R01067, EC 2.2.1.1). Catalysed by transketolase: RIA_1909, RIA_1919.
2. D-Erythrose 4-phosphate + D-Fructose 6-phosphate <=> Sedoheptulose 7-phosphate + D-Glyceraldehyde 3-phosphate. Sedoheptulose 7-phosphate + D-Glyceraldehyde 3-phosphate <=> D-Erythrose 4-phosphate + D-Fructose 6-phosphate (R08575, EC 2.2.1.2). Catalysed by transaldolase: RIA_0085.
3. Sedoheptulose 7-phosphate + D-Glyceraldehyde 3-phosphate <=> D-Ribose 5-phosphate + D-Xylulose 5-phosphate (R01641, EC 2.2.1.1). Catalysed by transketolase: RIA_1909, RIA_1919.
4. D-Xylulose 5-phosphate <=> D-Ribulose 5-phosphate. D-Ribulose 5-phosphate <=> D-Xylulose 5-phosphate (R01529, EC 5.1.3.1). Catalysed by ribulose-phosphate 3-epimerase: RIA_1573.
5. D-Ribulose 5-phosphate <=> D-Ribose 5-phosphate. D-Ribose 5-phosphate <=> D-Ribulose 5-phosphate (R01056, EC 5.3.1.6). Catalysed by ribose 5-phosphate isomerase B: rpiB (RIA_1056).

## Glycine cleavage system (module M00621, complete in this genome)
1. Glycine + Lipoylprotein <=> [Protein]-S8-aminomethyldihydrolipoyllysine + CO2 (R03425, EC 1.4.4.2). Catalysed by glycine cleavage system P protein (glycine dehydrogenase): RIA_1541.
2. [Protein]-S8-aminomethyldihydrolipoyllysine + Tetrahydrofolate <=> Dihydrolipoylprotein + 5,10-Methylenetetrahydrofolate + Ammonia (R04125, EC 2.1.2.10). Catalysed by glycine cleavage system T protein (aminomethyltransferase): RIA_2132.
3. Dihydrolipoylprotein => Lipoylprotein. Dihydrolipoylprotein + NAD+ <=> Lipoylprotein + NADH + H+ (R03815, EC 1.8.1.4). Catalysed by dihydrolipoyl dehydrogenase: RIA_1584.
4. From the substrate of step 2: Glycine + Tetrahydrofolate => Ammonia + 5,10-Methylenetetrahydrofolate. Glycine + Tetrahydrofolate + NAD+ <=> 5,10-Methylenetetrahydrofolate + Ammonia + CO2 + NADH + H+ (R01221, EC 1.4.1.27). Catalysed by glycine cleavage system P protein (glycine dehydrogenase): RIA_1541; dihydrolipoyl dehydrogenase: RIA_1584; glycine cleavage system T protein (aminomethyltransferase): RIA_2132; glycine cleavage system H protein: RIA_0669.

## Citrate cycle, first carbon oxidation, oxaloacetate => 2-oxoglutarate (module M00010, complete in this genome)
1. Oxaloacetate + Acetyl-CoA <=> Citrate. Citrate + CoA <=> Acetyl-CoA + H2O + Oxaloacetate (R00351, EC 2.3.3.1). Catalysed by citrate synthase: RIA_1364.
2. Citrate => Isocitrate. Citrate <=> cis-Aconitate + H2O (R01325, EC 4.2.1.3). Catalysed by aconitate hydratase: RIA_0372. Then: Isocitrate <=> cis-Aconitate + H2O (R01900, EC 4.2.1.3). Catalysed by aconitate hydratase: RIA_0372. Alternatively: Citrate <=> Isocitrate (R01324, EC 4.2.1.3). Catalysed by aconitate hydratase: RIA_0372.
3. Isocitrate => 2-Oxoglutarate. Isocitrate + NADP+ <=> Oxalosuccinate + NADPH + H+ (R01899, EC 1.1.1.42). Catalysed by isocitrate dehydrogenase: RIA_2091. Then: Oxalosuccinate <=> 2-Oxoglutarate + CO2 (R00268, EC 1.1.1.42). Catalysed by isocitrate dehydrogenase: RIA_2091. Alternatively: Isocitrate + NADP+ <=> 2-Oxoglutarate + CO2 + NADPH + H+ (R00267, EC 1.1.1.42). Catalysed by isocitrate dehydrogenase: RIA_2091.

## Cysteine biosynthesis, serine => cysteine (module M00021, complete in this genome)
1. L-Serine => O-Acetyl-L-serine. L-Serine + Acetyl-CoA <=> O-Acetyl-L-serine + CoA (R00586, EC 2.3.1.30). Catalysed by serine O-acetyltransferase: RIA_0558, RIA_1385.
2. O-Acetyl-L-serine + Hydrogen sulfide => L-Cysteine. O-Acetyl-L-serine + Hydrogen sulfide <=> L-Cysteine + Acetate (R00897, EC 2.5.1.47). Catalysed by cysteine synthase: RIA_0557.

## CAM (Crassulacean acid metabolism), dark (module M00168, complete in this genome)
1. Phosphoenolpyruvate + CO2 => Oxaloacetate. Orthophosphate + Oxaloacetate <=> H2O + Phosphoenolpyruvate + CO2 (R00345, EC 4.1.1.31). Catalysed by phosphoenolpyruvate carboxylase: RIA_1953.
2. Oxaloacetate <=> (S)-Malate. (S)-Malate + NAD+ <=> Oxaloacetate + NADH + H+ (R00342, EC 1.1.1.37). Catalysed by malate dehydrogenase: RIA_1625.

## Reductive pentose phosphate cycle (Calvin cycle) (module M00165, partly present)
1. CO2 + D-Ribulose 1,5-bisphosphate => 3-Phospho-D-glycerate. Reaction R00024. No gene is listed for this step.
2. 3-Phospho-D-glycerate <=> 3-Phospho-D-glyceroyl phosphate. Reaction R01512 (RIA_1132), as in step 7 of module M00001.
3. 3-Phospho-D-glyceroyl phosphate <=> D-Glyceraldehyde 3-phosphate. Reaction R01061 (RIA_1659), as in step 6 of module M00001.
4. D-Glyceraldehyde 3-phosphate <=> Glycerone phosphate. Reaction R01015 (RIA_2020), as in step 5 of module M00001.
5. D-Glyceraldehyde 3-phosphate + Glycerone phosphate <=> D-Fructose 1,6-bisphosphate. Reaction R01068 (RIA_1311), as in step 4 of module M00001.
6. D-Fructose 1,6-bisphosphate => D-Fructose 6-phosphate. D-Fructose 1,6-bisphosphate + H2O <=> D-Fructose 6-phosphate + Orthophosphate (R00762, EC 3.1.3.11). Catalysed by fructose-1,6-bisphosphatase I: RIA_1635.
7. D-Fructose 6-phosphate + D-Glyceraldehyde 3-phosphate <=> D-Erythrose 4-phosphate + D-Xylulose 5-phosphate. Reaction R01067 (RIA_1909, RIA_1919), as in step 1 of module M00007.
8. D-Erythrose 4-phosphate + Glycerone phosphate => Sedoheptulose 1,7-bisphosphate. Sedoheptulose 1,7-bisphosphate <=> Glycerone phosphate + D-Erythrose 4-phosphate (R01829, EC 4.1.2.13). Catalysed by fructose-bisphosphate aldolase, class II: RIA_1311.
9. From the product of step 7: D-Erythrose 4-phosphate + D-Fructose 6-phosphate <=> Sedoheptulose 7-phosphate + D-Glyceraldehyde 3-phosphate. Reaction R08575 (RIA_0085), as in step 2 of module M00007.
10. From the product of step 8: Sedoheptulose 1,7-bisphosphate => Sedoheptulose 7-phosphate. Reaction R01845. No gene is listed for this step.
11. Sedoheptulose 7-phosphate + D-Glyceraldehyde 3-phosphate <=> D-Ribose 5-phosphate + D-Xylulose 5-phosphate. Reaction R01641 (RIA_1909, RIA_1919), as in step 3 of module M00007.
12. D-Ribose 5-phosphate <=> D-Ribulose 5-phosphate. Reaction R01056 (rpiB), as in step 5 of module M00007.
13. From the product of step 11: D-Xylulose 5-phosphate <=> D-Ribulose 5-phosphate. Reaction R01529 (RIA_1573), as in step 4 of module M00007.
14. D-Ribulose 5-phosphate => D-Ribulose 1,5-bisphosphate. Reaction R01523. No gene is listed for this step.

## Citrate cycle (TCA cycle, Krebs cycle) (module M00009, partly present)
1. Acetyl-CoA + Oxaloacetate <=> Citrate. Reaction R00351 (RIA_1364), as in step 1 of module M00010.
2. Citrate => Isocitrate. Reaction R01325 (RIA_0372), as in step 2 of module M00010. Then: Reaction R01900 (RIA_0372), as in step 2 of module M00010. Alternatively: Reaction R01324 (RIA_0372), as in step 2 of module M00010.
3. Isocitrate => 2-Oxoglutarate. Reaction R01899 (RIA_2091), as in step 3 of module M00010. Then: Reaction R00268 (RIA_2091), as in step 3 of module M00010. Alternatively: Reaction R00267 (RIA_2091), as in step 3 of module M00010.
4. 2-Oxoglutarate + Enzyme N6-(lipoyl)lysine => [Dihydrolipoyllysine-residue succinyltransferase] S-succinyldihydrolipoyllysine. 2-Oxoglutarate + Thiamin diphosphate <=> 3-Carboxy-1-hydroxypropyl-ThPP + CO2 (R00621, EC 1.2.4.2). Catalysed by 2-oxoglutarate dehydrogenase E1 component: RIA_1864. Then: 3-Carboxy-1-hydroxypropyl-ThPP + Enzyme N6-(lipoyl)lysine <=> [Dihydrolipoyllysine-residue succinyltransferase] S-succinyldihydrolipoyllysine + Thiamin diphosphate (R03316, EC 1.2.4.2). Catalysed by 2-oxoglutarate dehydrogenase E1 component: RIA_1864. Alternatively: 2-Oxoglutarate + Enzyme N6-(lipoyl)lysine <=> [Dihydrolipoyllysine-residue succinyltransferase] S-succinyldihydrolipoyllysine + CO2 (R01700, EC 1.2.4.2). Catalysed by 2-oxoglutarate dehydrogenase E1 component: RIA_1864.
5. [Dihydrolipoyllysine-residue succinyltransferase] S-succinyldihydrolipoyllysine => Succinyl-CoA + Enzyme N6-(dihydrolipoyl)lysine. Succinyl-CoA + Enzyme N6-(dihydrolipoyl)lysine <=> CoA + [Dihydrolipoyllysine-residue succinyltransferase] S-succinyldihydrolipoyllysine (R02570, EC 2.3.1.61). Catalysed by 2-oxoglutarate dehydrogenase E2 component (dihydrolipoamide succinyltransferase): RIA_1865.
6. Enzyme N6-(dihydrolipoyl)lysine => Enzyme N6-(lipoyl)lysine. Enzyme N6-(dihydrolipoyl)lysine + NAD+ <=> Enzyme N6-(lipoyl)lysine + NADH + H+ (R07618, EC 1.8.1.4). Catalysed by dihydrolipoyl dehydrogenase: RIA_1584.
7. Succinyl-CoA <=> Succinate. ATP + Succinate + CoA <=> ADP + Orthophosphate + Succinyl-CoA (R00405, EC 6.2.1.5). Catalysed by succinyl-CoA synthetase alpha subunit: RIA_1643; succinyl-CoA synthetase beta subunit: RIA_0618.
8. Succinate <=> Fumarate. Quinone + Succinate <=> Hydroquinone + Fumarate (R02164, EC 1.3.5.1). Catalysed by succinate dehydrogenase flavoprotein subunit: RIA_1466; succinate dehydrogenase iron-sulfur subunit: RIA_1467; succinate dehydrogenase cytochrome b subunit: RIA_1465.
9. Fumarate <=> (S)-Malate. Reaction R01082. No gene is listed for this step.
10. (S)-Malate <=> Oxaloacetate. Reaction R00342 (RIA_1625), as in step 2 of module M00168.

## Serine biosynthesis, glycerate-3P => serine (module M00020, partly present)
1. 3-Phospho-D-glycerate => 3-Phosphonooxypyruvate. 3-Phospho-D-glycerate + NAD+ <=> 3-Phosphonooxypyruvate + NADH + H+ (R01513, EC 1.1.1.95). Catalysed by D-3-phosphoglycerate dehydrogenase / 2-oxoglutarate reductase: RIA_0616, RIA_2145.
2. 3-Phosphonooxypyruvate => O-Phospho-L-serine. O-Phospho-L-serine + 2-Oxoglutarate <=> 3-Phosphonooxypyruvate + L-Glutamate (R04173, EC 2.6.1.52). Catalysed by phosphoserine aminotransferase: RIA_2144.
3. O-Phospho-L-serine => L-Serine. Reaction R00582. No gene is listed for this step.

## Further reactions
Acetyl-CoA => Malonyl-CoA. ATP + Acetyl-CoA + HCO3- <=> ADP + Orthophosphate + Malonyl-CoA (R00742, EC 6.4.1.2). Catalysed by acetyl-CoA carboxylase, biotin carboxylase subunit: RIA_1236; acetyl-CoA carboxylase carboxyl transferase subunit alpha: RIA_1397; acetyl-CoA carboxylase carboxyl transferase subunit beta: RIA_1312; acetyl-CoA carboxylase biotin carboxyl carrier protein: RIA_1235.
Crotonoyl-CoA <=> (S)-3-Hydroxybutanoyl-CoA. (S)-3-Hydroxybutanoyl-CoA <=> Crotonoyl-CoA + H2O (R03026, EC 4.2.1.150). Catalysed by short-chain-enoyl-CoA hydratase: RIA_0788.
(S)-3-Hydroxybutanoyl-CoA <=> Acetoacetyl-CoA. (S)-3-Hydroxybutanoyl-CoA + NAD+ <=> Acetoacetyl-CoA + NADH + H+ (R01975, EC 1.1.1.35). Catalysed by 3-hydroxyacyl-CoA dehydrogenase: RIA_0081.
Acetoacetyl-CoA <=> Acetyl-CoA. 2 Acetyl-CoA <=> CoA + Acetoacetyl-CoA (R00238, EC 2.3.1.9). Catalysed by acetyl-CoA C-acetyltransferase: RIA_1553.
Hydrogen peroxide => Oxygen. 2 Hydrogen peroxide <=> Oxygen + 2 H2O (R00009, EC 1.11.1.6). Catalysed by catalase: RIA_0786.
Glycine => L-Serine. 5,10-Methylenetetrahydrofolate + Glycine + H2O <=> Tetrahydrofolate + L-Serine (R00945, EC 2.1.2.1). Catalysed by glycine hydroxymethyltransferase: RIA_1486.
Coenzyme M 7-mercaptoheptanoylthreonine-phosphate heterodisulfide => Coenzyme B + Coenzyme M. Coenzyme M 7-mercaptoheptanoylthreonine-phosphate heterodisulfide + Dihydromethanophenazine <=> Coenzyme B + Coenzyme M + Methanophenazine (R04540, EC 1.8.98.1). Catalysed by heterodisulfide reductase subunit D: RIA_1247.
Formate + Tetrahydrofolate => 10-Formyltetrahydrofolate. Tetrahydrofolate + Formate + ATP <=> ADP + Orthophosphate + 10-Formyltetrahydrofolate (R00943, EC 6.3.4.3). Catalysed by formate--tetrahydrofolate ligase: RIA_2074.
10-Formyltetrahydrofolate => 5,10-Methenyltetrahydrofolate. 5,10-Methenyltetrahydrofolate + H2O <=> 10-Formyltetrahydrofolate + H+ (R01655, EC 3.5.4.9). Catalysed by methylenetetrahydrofolate dehydrogenase (NADP+) / methenyltetrahydrofolate cyclohydrolase: RIA_1484.
5,10-Methenyltetrahydrofolate => 5,10-Methylenetetrahydrofolate. 5,10-Methylenetetrahydrofolate + NADP+ <=> 5,10-Methenyltetrahydrofolate + NADPH (R01220, EC 1.5.1.5). Catalysed by methylenetetrahydrofolate dehydrogenase (NADP+) / methenyltetrahydrofolate cyclohydrolase: RIA_1484.
5,10-Methylenetetrahydrofolate => 5-Methyltetrahydrofolate. 5-Methyltetrahydrofolate + NAD+ <=> 5,10-Methylenetetrahydrofolate + NADH + H+ (R07168, EC 1.5.1.54). Catalysed by methylenetetrahydrofolate reductase (NADH): RIA_0388.
Oxaloacetate => Phosphoenolpyruvate. ATP + Oxaloacetate <=> ADP + Phosphoenolpyruvate + CO2 (R00341, EC 4.1.1.49). Catalysed by phosphoenolpyruvate carboxykinase (ATP): RIA_1121.
(S)-Malate <=> Pyruvate + CO2. (S)-Malate + NADP+ <=> Pyruvate + CO2 + NADPH + H+ (R00216, EC 1.1.1.40). Catalysed by malate dehydrogenase (oxaloacetate-decarboxylating)(NADP+): RIA_0738.
D-Ribose 5-phosphate <=> 5-Phospho-alpha-D-ribose 1-diphosphate. ATP + D-Ribose 5-phosphate <=> AMP + 5-Phospho-alpha-D-ribose 1-diphosphate (R01049, EC 2.7.6.1). Catalysed by ribose-phosphate pyrophosphokinase: RIA_0962.
(Z)-But-2-ene-1,2,3-tricarboxylate <=> (2S,3R)-3-Hydroxybutane-1,2,3-tricarboxylate. (2S,3R)-3-Hydroxybutane-1,2,3-tricarboxylate <=> (Z)-But-2-ene-1,2,3-tricarboxylate + H2O (R04425, EC 4.2.1.99). Catalysed by aconitate hydratase A / 2-methylisocitrate dehydratase: RIA_0372.
Pyruvate => Acetyl-CoA. Pyruvate + CoA + NAD+ <=> Acetyl-CoA + CO2 + NADH + H+ (R00209, EC 1.2.1.104). Catalysed by pyruvate dehydrogenase E1 component subunit alpha: RIA_0433; pyruvate dehydrogenase E1 component subunit beta: RIA_1663; dihydrolipoyl dehydrogenase: RIA_1584; pyruvate dehydrogenase E2 component (dihydrolipoyllysine-residue acetyltransferase): RIA_0434.
(S)-3-Hydroxybutanoyl-CoA <=> Acetoacetyl-CoA. (S)-3-Hydroxybutanoyl-CoA + NADP+ <=> Acetoacetyl-CoA + NADPH + H+ (R01976, EC 1.1.1.157). Catalysed by 3-hydroxybutyryl-CoA dehydrogenase: RIA_2041.
2-Oxoglutarate => Succinyl-CoA. 2-Oxoglutarate + CoA + NAD+ <=> Succinyl-CoA + CO2 + NADH + H+ (R08549, EC 1.2.1.105). Catalysed by 2-oxoglutarate dehydrogenase E1 component: RIA_1864; dihydrolipoyl dehydrogenase: RIA_1584; 2-oxoglutarate dehydrogenase E2 component (dihydrolipoamide succinyltransferase): RIA_1865.
alpha-D-Glucose 6-phosphate <=> beta-D-Fructose 6-phosphate (R02740, EC 5.3.1.9). Catalysed by glucose-6-phosphate isomerase: RIA_1485.
L-Serine => Ammonia + Pyruvate. L-Serine <=> Pyruvate + Ammonia (R00220, EC 4.3.1.17). Catalysed by L-serine dehydratase: RIA_0494.

## Modules complete in this genome
Cysteine biosynthesis, serine => cysteine (M00021)
Citrate cycle, first carbon oxidation, oxaloacetate => 2-oxoglutarate (M00010)
Glycolysis, core module involving three-carbon compounds (M00002)
PRPP biosynthesis, ribose-5P => PRPP (M00005)
Glycolysis (Embden-Meyerhof pathway), glucose => pyruvate (M00001)
Pentose phosphate pathway, non-oxidative phase, fructose-6P => ribose-5P (M00007)
Glycine cleavage system (M00621)
CAM (Crassulacean acid metabolism), dark (M00168)
Pyruvate oxidation, pyruvate => acetyl-CoA (M00307)
